Glycerophospholipid metabolism in Cutibacterium acnes HL082PA2 (part 2 of 2)
Subsystem of AGORA2 Cutibacterium acnes HL082PA2, a genome-scale metabolic model of Cutibacterium acnes HL082PA2, version 2.01. It holds 161 reactions and 64 genes.

87. anteisopentadecanoyl-phosphatidate cytidylyltransferase, EC 2.7.7.41
   CTP + H+ + 1,2-dianteisopentadecanoyl-sn-glycerol 3-phosphate (12-methyl-tetradecanoyl, anteiso-C15) => CDP-1,2-dianteisopentadecanoylglycerol (12-methyl-tetradecanoyl, anteiso-C15) + Diphosphate  (cytosol)
   Genes: WP_002546028.1 or HMPREF9619_RS05345

88. CDP-diacylglycerol synthetase (n-C12:0), EC 2.7.7.41
   CTP + H+ + 1,2-didodecanoyl-sn-glycerol 3-phosphate => CDP-1,2-didodecanoylglycerol + Diphosphate  (cytosol)
   Genes: HMPREF9619_RS05345 or WP_002546028.1

89. 1-tetradecanoyl-sn-glycerol 3-phosphate O-acyltransferase (n-C14:0), EC 2.3.1.51
   1-tetradecanoyl-sn-glycerol 3-phosphate + Myristoyl-ACP (n-C14:0ACP) => acyl carrier protein + 1,2-ditetradecanoyl-sn-glycerol 3-phosphate  (cytosol)
   Genes: HMPREF9619_RS09410 or WP_002513331.1 or WP_002513960.1 or WP_002514184.1 or HMPREF9619_RS04530 or HMPREF9619_RS06555

90. 1-tetradec-7-enoyl-sn-glycerol 3-phosphate O-acyltransferase (n-C14:1), EC 2.3.1.51
   1-tetradec-7-enoyl-sn-glycerol 3-phosphate + cis-tetradec-7-enoyl-[acyl-carrier protein] (n-C14:1) => acyl carrier protein + 1,2-ditetradec-7-enoyl-sn-glycerol 3-phosphate  (cytosol)
   Genes: WP_002513331.1 or WP_002513960.1 or HMPREF9619_RS09410 or HMPREF9619_RS04530 or HMPREF9619_RS06555 or WP_002514184.1

91. CDP-diacylglycerol synthetase (n-C14:1), EC 2.7.7.41
   CTP + H+ + 1,2-ditetradec-7-enoyl-sn-glycerol 3-phosphate => CDP-1,2-ditetradec-7-enoylglycerol + Diphosphate  (cytosol)
   Genes: HMPREF9619_RS05345 or WP_002546028.1

92. 1-hexadecanoyl-sn-glycerol 3-phosphate O-acyltransferase (n-C16:0), EC 2.3.1.51
   1-hexadecanoyl-sn-glycerol 3-phosphate + Palmitoyl-ACP (n-C16:0ACP) => acyl carrier protein + 1,2-dihexadecanoyl-sn-glycerol 3-phosphate  (cytosol)
   Genes: WP_002514184.1 or HMPREF9619_RS04530 or HMPREF9619_RS06555 or HMPREF9619_RS09410 or WP_002513960.1 or WP_002513331.1

93. 1-hexadec-7-enoyl-sn-glycerol 3-phosphate O-acyltransferase (n-C16:1), EC 2.3.1.51
   1-hexadec-9-enoyl-sn-glycerol 3-phosphate + cis-hexadec-9-enoyl-[acyl-carrier protein] (n-C16:1) => acyl carrier protein + 1,2-dihexadec-9-enoyl-sn-glycerol 3-phosphate  (cytosol)
   Genes: WP_002514184.1 or HMPREF9619_RS04530 or HMPREF9619_RS06555 or HMPREF9619_RS09410 or WP_002513331.1 or WP_002513960.1

94. CDP-diacylglycerol synthetase (n-C16:1), EC 2.7.7.41
   CTP + H+ + 1,2-dihexadec-9-enoyl-sn-glycerol 3-phosphate => CDP-1,2-dihexadec-9-enoylglycerol + Diphosphate  (cytosol)
   Genes: HMPREF9619_RS05345 or WP_002546028.1

95. 1-octadec-7-enoyl-sn-glycerol 3-phosphate O-acyltransferase (n-C18:1), EC 2.3.1.51
   1-octadec-11-enoyl-sn-glycerol 3-phosphate + cis-octadec-11-enoyl-[acyl-carrier protein] (n-C18:1) => acyl carrier protein + 1,2-dioctadec-11-enoyl-sn-glycerol 3-phosphate  (cytosol)
   Genes: WP_002513331.1 or WP_002513960.1 or HMPREF9619_RS09410 or HMPREF9619_RS04530 or HMPREF9619_RS06555 or WP_002514184.1

96. CDP-diacylglycerol synthetase (n-C18:1), EC 2.7.7.41
   CTP + H+ + 1,2-dioctadec-11-enoyl-sn-glycerol 3-phosphate => CDP-1,2-dioctadec-11-enoylglycerol + Diphosphate  (cytosol)
   Genes: HMPREF9619_RS05345 or WP_002546028.1

97. N-Acyl-L-amino-acid amidohydrolase
   N-Acyl-L-amino acid + H2O <=> R total + H+ + L-2-Amino acid  (cytosol)
   Genes: WP_002521933.1

98. 1,2-Diacyl-3-beta-D-galactosyl-sn-glycerol acylhydrolase
   D-Galactosyldiacylglycerol + 2 H2O <=> Galactosylglycerol + 2 R total + 2 H+  (cytosol)
   Genes: WP_002522084.1 or WP_002520723.1

99. 6-carboxyhexanoate-CoA ligase, EC 6.2.1.14
   ATP + CoA + Pimelate => AMP + Pimeloyl-CoA + Diphosphate  (cytosol)

100. diacylglycerol kinase (n-C12:0), EC 2.7.1.107
   1,2-Diacyl-sn-glycerol (didodecanoyl, n-C12:0) + ATP => ADP + H+ + 1,2-didodecanoyl-sn-glycerol 3-phosphate  (cytosol)
   Genes: WP_002513622.1 or WP_002522165.1

101. diacylglycerol kinase (n-C14:0), EC 2.7.1.107
   1,2-Diacyl-sn-glycerol (ditetradecanoyl, n-C14:0) + ATP => ADP + H+ + 1,2-ditetradecanoyl-sn-glycerol 3-phosphate  (cytosol)
   Genes: WP_002513622.1 or WP_002522165.1

102. diacylglycerol kinase (n-C14:1), EC 2.7.1.107
   1,2-Diacyl-sn-glycerol (ditetradec-7-enoyl, n-C14:1) + ATP => ADP + H+ + 1,2-ditetradec-7-enoyl-sn-glycerol 3-phosphate  (cytosol)
   Genes: WP_002513622.1 or WP_002522165.1

103. diacylglycerol kinase (n-C16:0), EC 2.7.1.107
   1,2-Diacyl-sn-glycerol (dihexadecanoyl, n-C16:0) + ATP => ADP + H+ + 1,2-dihexadecanoyl-sn-glycerol 3-phosphate  (cytosol)
   Genes: WP_002522165.1 or WP_002513622.1

104. diacylglycerol kinase (n-C16:1), EC 2.7.1.107
   1,2-Diacyl-sn-glycerol (dihexadec-9-enoyl, n-C16:1) + ATP => ADP + H+ + 1,2-dihexadec-9-enoyl-sn-glycerol 3-phosphate  (cytosol)
   Genes: WP_002522165.1 or WP_002513622.1

105. diacylglycerol kinase (n-C18:1), EC 2.7.1.107
   1,2-Diacyl-sn-glycerol (dioctadec-11-enoyl, n-C18:1) + ATP => ADP + H+ + 1,2-dioctadec-11-enoyl-sn-glycerol 3-phosphate  (cytosol)
   Genes: WP_002522165.1 or WP_002513622.1

106. Ethanolamine-Phosphate Cytidylyltransferase, EC 2.7.7.14
   (2-Aminoethyl)phosphonate + CTP + H+ => CMP-2-aminoethylphosphonate + Diphosphate  (cytosol)
   Genes: HMPREF9619_RS07045

107. Glycerophosphodiester Phosphodiesterase (Glycerophosphocholine), EC 3.1.4.2, 3.1.4.46
   sn-Glycero-3-phosphocholine + H2O => Choline + Glycerol 3-phosphate + H+  (cytosol)
   Genes: WP_002514005.1 or WP_002514843.1 or WP_002513485.1 or HMPREF9619_RS00020 or HMPREF9619_RS08745

108. Choline dehydrogenase (NADP)
   Choline + NADP+ <=> betaine aldehyde + H+ + NADPH  (cytosol)
   Genes: WP_002545975.1 or WP_032499880.1 or HMPREF9619_RS03625 or HMPREF9619_RS10365 or HMPREF9619_RS08015

109. Phosphatidylcholine:Sterol O-Acyltransferase, EC 2.3.1.43
   cholesterol + Phosphatidylcholine => lysophosphatidylcholine + cholesterol ester  (cytosol)
   Genes: WP_002521989.1 or HMPREF9619_RS00935

110. Lysolecithin 2,3-acylmutase
   2-Acyl-Sn-Glycero-3-Phosphocholine <=> lysophosphatidylcholine  (cytosol)
   Genes: HMPREF9619_RS00185 or WP_002514806.1

111. anteisopentadecanoyl-Diacylglycerol kinase, EC 2.7.1.107
   1,2-Dianteisopentadecanoyl-sn-glycerol + ATP => ADP + H+ + 1,2-dianteisopentadecanoyl-sn-glycerol 3-phosphate (12-methyl-tetradecanoyl, anteiso-C15)  (cytosol)
   Genes: WP_002522165.1 or WP_002513622.1

112. isohexadecanoyl-Diacylglycerol kinase, EC 2.7.1.107
   1,2-Diisohexadecanoyl-sn-glycerol + ATP => ADP + H+ + 1,2-diisohexadecanoyl-sn-glycerol 3-phosphate (14-methyl-pentadecanoyl, iso-C16)  (cytosol)
   Genes: WP_002513622.1 or WP_002522165.1

113. isopentadecanoyl-Diacylglycerol kinase, EC 2.7.1.107
   1,2-Diisopentadecanoyl-sn-glycerol + ATP => ADP + H+ + 1,2-diisopentadecanoyl-sn-glycerol 3-phosphate (13-methyl-tetradecanoyl, iso-C15)  (cytosol)
   Genes: WP_002513622.1 or WP_002522165.1

114. isotetradecanoyl-Diacylglycerol kinase, EC 2.7.1.107
   1,2-Diisotetradecanoyl-sn-glycerol + ATP => ADP + H+ + 1,2-diisotetradecanoyl-sn-glycerol 3-phosphate (12-methyl-tridecanoyl, iso-C14)  (cytosol)
   Genes: WP_002513622.1 or WP_002522165.1

115. Lysophospholipase L1 (2-acylglycerophosphotidate, n-C12:0), EC 3.1.1.5
   1-acyl-sn-glycerol 3-phosphate(2-) + H2O => laurate + Glycerol 3-phosphate + H+  (cytosol)
   Genes: (HMPREF9619_RS05970 or WP_002514573.1 or WP_002522042.1 or HMPREF9619_RS09740 or WP_002514234.1) or (HMPREF9619_RS09930 or HMPREF9619_RS04910)

116. Lysophospholipase L1 (2-acylglycerophosphotidate, n-C14:0), EC 3.1.1.5
   1-tetradecanoyl-sn-glycerol 3-phosphate + H2O => Glycerol 3-phosphate + H+ + tetradecanoate (n-C14:0)  (cytosol)
   Genes: (WP_002514234.1 or HMPREF9619_RS09740 or WP_002522042.1 or WP_002514573.1 or HMPREF9619_RS05970) or (HMPREF9619_RS09930 or HMPREF9619_RS04910)

117. Lysophospholipase L1 (2-acylglycerophosphotidate, n-C14:1), EC 3.1.1.5
   1-tetradec-7-enoyl-sn-glycerol 3-phosphate + H2O => Glycerol 3-phosphate + H+ + tetradecenoate (n-C14:1)  (cytosol)
   Genes: (HMPREF9619_RS09740 or WP_002514234.1 or WP_002522042.1 or WP_002514573.1 or HMPREF9619_RS05970) or (HMPREF9619_RS09930 or HMPREF9619_RS04910)

118. Lysophospholipase L1 (2-acylglycerophosphotidate, n-C16:0), EC 3.1.1.5
   1-hexadecanoyl-sn-glycerol 3-phosphate + H2O => Glycerol 3-phosphate + H+ + Hexadecanoate (n-C16:0)  (cytosol)
   Genes: (HMPREF9619_RS05970 or WP_002514573.1 or WP_002522042.1 or WP_002514234.1 or HMPREF9619_RS09740) or (HMPREF9619_RS09930 or HMPREF9619_RS04910)

119. Lysophospholipase L1 (2-acylglycerophosphotidate, n-C16:1), EC 3.1.1.5
   1-hexadec-9-enoyl-sn-glycerol 3-phosphate + H2O => Glycerol 3-phosphate + H+ + Hexadecenoate (n-C16:1)  (cytosol)
   Genes: (WP_002514573.1 or HMPREF9619_RS05970 or WP_002514234.1 or HMPREF9619_RS09740 or WP_002522042.1) or (HMPREF9619_RS09930 or HMPREF9619_RS04910)

120. Lysophospholipase L1 (2-acylglycerophosphotidate, n-C18:1), EC 3.1.1.5
   1-octadec-11-enoyl-sn-glycerol 3-phosphate + H2O => Glycerol 3-phosphate + H+ + octadecenoate (n-C18:1)  (cytosol)
   Genes: (WP_002522042.1 or HMPREF9619_RS09740 or WP_002514234.1 or HMPREF9619_RS05970 or WP_002514573.1) or (HMPREF9619_RS09930 or HMPREF9619_RS04910)

121. Lysophospholipase L1 (2-acylglycerophosphoethanolamine, n-C12:0), EC 3.1.1.5
   1-Acyl-sn-glycero-3-phosphoethanolamine (n-C12:0) + H2O => laurate + sn-Glycero-3-phosphoethanolamine + H+  (cytosol)
   Genes: (WP_002522042.1 or WP_002514234.1 or HMPREF9619_RS09740 or HMPREF9619_RS05970 or WP_002514573.1) or (HMPREF9619_RS04910 or HMPREF9619_RS09930)

122. Glycerophosphodiester phosphodiesterase (Glycerophosphoethanolamine), EC 3.1.4.46
   sn-Glycero-3-phosphoethanolamine + H2O => Ethanolamine + Glycerol 3-phosphate + H+  (cytosol)
   Genes: WP_002514843.1 or WP_002514005.1 or HMPREF9619_RS08745 or WP_002513485.1 or HMPREF9619_RS00020

123. Lysophospholipase L1 (2-acylglycerophosphoethanolamine, n-C14:0), EC 3.1.1.5
   1-Acyl-sn-glycero-3-phosphoethanolamine (n-C14:0) + H2O => sn-Glycero-3-phosphoethanolamine + H+ + tetradecanoate (n-C14:0)  (cytosol)
   Genes: (HMPREF9619_RS05970 or WP_002514573.1 or WP_002522042.1 or HMPREF9619_RS09740 or WP_002514234.1) or (HMPREF9619_RS09930 or HMPREF9619_RS04910)

124. Lysophospholipase L1 (2-acylglycerophosphoethanolamine, n-C14:1), EC 3.1.1.5
   1-Acyl-sn-glycero-3-phosphoethanolamine (n-C14:1) + H2O => sn-Glycero-3-phosphoethanolamine + H+ + tetradecenoate (n-C14:1)  (cytosol)
   Genes: (HMPREF9619_RS09740 or WP_002514234.1 or WP_002522042.1 or WP_002514573.1 or HMPREF9619_RS05970) or (HMPREF9619_RS09930 or HMPREF9619_RS04910)

125. Lysophospholipase L1 (2-acylglycerophosphoethanolamine, n-C16:0), EC 3.1.1.5
   1-Acyl-sn-glycero-3-phosphoethanolamine (n-C16:0) + H2O => sn-Glycero-3-phosphoethanolamine + H+ + Hexadecanoate (n-C16:0)  (cytosol)
   Genes: (WP_002522042.1 or WP_002514234.1 or HMPREF9619_RS09740 or HMPREF9619_RS05970 or WP_002514573.1) or (HMPREF9619_RS09930 or HMPREF9619_RS04910)

126. Lysophospholipase L1 (2-acylglycerophosphoethanolamine, n-C16:1), EC 3.1.1.5
   1-Acyl-sn-glycero-3-phosphoethanolamine (n-C16:1) + H2O => sn-Glycero-3-phosphoethanolamine + H+ + Hexadecenoate (n-C16:1)  (cytosol)
   Genes: (WP_002514234.1 or HMPREF9619_RS09740 or WP_002522042.1 or WP_002514573.1 or HMPREF9619_RS05970) or (HMPREF9619_RS04910 or HMPREF9619_RS09930)

127. Lysophospholipase L1 (2-acylglycerophosphoethanolamine, n-C18:0), EC 3.1.1.5
   1-Acyl-sn-glycero-3-phosphoethanolamine (n-C18:0) + H2O => sn-Glycero-3-phosphoethanolamine + H+ + octadecanoate (n-C18:0)  (cytosol)
   Genes: (WP_002522042.1 or WP_002514234.1 or HMPREF9619_RS09740 or HMPREF9619_RS05970 or WP_002514573.1) or (HMPREF9619_RS04910 or HMPREF9619_RS09930)

128. Lysophospholipase L1 (2-acylglycerophosphoethanolamine, n-C18:1), EC 3.1.1.5
   1-Acyl-sn-glycero-3-phosphoethanolamine (n-C18:1) + H2O => sn-Glycero-3-phosphoethanolamine + H+ + octadecenoate (n-C18:1)  (cytosol)
   Genes: (WP_002514573.1 or HMPREF9619_RS05970 or HMPREF9619_RS09740 or WP_002514234.1 or WP_002522042.1) or (HMPREF9619_RS09930 or HMPREF9619_RS04910)

129. Lysophospholipase L1 (2-acylglycerophosphoglycerol, n-C12:0), EC 3.1.1.5
   1-Acyl-sn-glycero-3-phosphoglycerol (n-C12:0) + H2O => laurate + Glycerophosphoglycerol + H+  (cytosol)
   Genes: (WP_002522042.1 or WP_002514234.1 or HMPREF9619_RS09740 or HMPREF9619_RS05970 or WP_002514573.1) or (HMPREF9619_RS04910 or HMPREF9619_RS09930)

130. Glycerophosphodiester phosphodiesterase (Glycerophosphoglycerol), EC 3.1.4.46
   Glycerophosphoglycerol + H2O => Glycerol 3-phosphate + Glycerol + H+  (cytosol)
   Genes: HMPREF9619_RS08745 or WP_002513485.1 or HMPREF9619_RS00020 or WP_002514843.1 or WP_002514005.1

131. Lysophospholipase L1 (2-acylglycerophosphoglycerol, n-C14:0), EC 3.1.1.5
   1-Acyl-sn-glycero-3-phosphoglycerol (n-C14:0) + H2O => Glycerophosphoglycerol + H+ + tetradecanoate (n-C14:0)  (cytosol)
   Genes: (WP_002514234.1 or HMPREF9619_RS09740 or WP_002522042.1 or WP_002514573.1 or HMPREF9619_RS05970) or (HMPREF9619_RS09930 or HMPREF9619_RS04910)

132. Lysophospholipase L1 (2-acylglycerophosphoglycerol, n-C14:1), EC 3.1.1.5
   1-Acyl-sn-glycero-3-phosphoglycerol (n-C14:1) + H2O => Glycerophosphoglycerol + H+ + tetradecenoate (n-C14:1)  (cytosol)
   Genes: (HMPREF9619_RS05970 or WP_002514573.1 or WP_002522042.1 or HMPREF9619_RS09740 or WP_002514234.1) or (HMPREF9619_RS04910 or HMPREF9619_RS09930)

133. Lysophospholipase L1 (2-acylglycerophosphoglycerol, n-C16:0), EC 3.1.1.5
   1-Acyl-sn-glycero-3-phosphoglycerol (n-C16:0) + H2O => Glycerophosphoglycerol + H+ + Hexadecanoate (n-C16:0)  (cytosol)
   Genes: (WP_002522042.1 or HMPREF9619_RS09740 or WP_002514234.1 or HMPREF9619_RS05970 or WP_002514573.1) or (HMPREF9619_RS04910 or HMPREF9619_RS09930)

134. Lysophospholipase L1 (2-acylglycerophosphoglycerol, n-C16:1), EC 3.1.1.5
   1-Acyl-sn-glycero-3-phosphoglycerol (n-C16:1) + H2O => Glycerophosphoglycerol + H+ + Hexadecenoate (n-C16:1)  (cytosol)
   Genes: (HMPREF9619_RS09740 or WP_002514234.1 or WP_002522042.1 or WP_002514573.1 or HMPREF9619_RS05970) or (HMPREF9619_RS04910 or HMPREF9619_RS09930)

135. Lysophospholipase L1 (2-acylglycerophosphoglycerol, n-C18:0), EC 3.1.1.5
   1-Acyl-sn-glycero-3-phosphoglycerol (n-C18:0) + H2O => Glycerophosphoglycerol + H+ + octadecanoate (n-C18:0)  (cytosol)
   Genes: (HMPREF9619_RS05970 or WP_002514573.1 or WP_002522042.1 or HMPREF9619_RS09740 or WP_002514234.1) or (HMPREF9619_RS09930 or HMPREF9619_RS04910)

136. Lysophospholipase L1 (2-acylglycerophosphoglycerol, n-C18:1), EC 3.1.1.5
   1-Acyl-sn-glycero-3-phosphoglycerol (n-C18:1) + H2O => Glycerophosphoglycerol + H+ + octadecenoate (n-C18:1)  (cytosol)
   Genes: (WP_002522042.1 or WP_002514234.1 or HMPREF9619_RS09740 or HMPREF9619_RS05970 or WP_002514573.1) or (HMPREF9619_RS09930 or HMPREF9619_RS04910)

137. Lysophospholipase L2 (2-acylglycerophosphotidate, n-C12:0), EC 3.1.1.5
   2-dodecanoyl-sn-glycerol 3-phosphate + H2O => laurate + Glycerol 3-phosphate + 2 H+  (cytosol)
   Genes: (WP_002514234.1 or HMPREF9619_RS09740 or WP_002522042.1 or WP_002514573.1 or HMPREF9619_RS05970) or (HMPREF9619_RS04910 or HMPREF9619_RS09930)

138. Lysophospholipase L2 (2-acylglycerophosphotidate, n-C14:0), EC 3.1.1.5
   2-tetradecanoyl-sn-glycerol 3-phosphate + H2O => Glycerol 3-phosphate + 2 H+ + tetradecanoate (n-C14:0)  (cytosol)
   Genes: (HMPREF9619_RS05970 or WP_002514573.1 or WP_002522042.1 or HMPREF9619_RS09740 or WP_002514234.1) or (HMPREF9619_RS09930 or HMPREF9619_RS04910)

139. Lysophospholipase L2 (2-acylglycerophosphotidate, n-C14:1), EC 3.1.1.5
   2-tetradec-7-enoyl-sn-glycerol 3-phosphate + H2O => Glycerol 3-phosphate + 2 H+ + tetradecenoate (n-C14:1)  (cytosol)
   Genes: (WP_002514573.1 or HMPREF9619_RS05970 or HMPREF9619_RS09740 or WP_002514234.1 or WP_002522042.1) or (HMPREF9619_RS09930 or HMPREF9619_RS04910)

140. Lysophospholipase L2 (2-acylglycerophosphotidate, n-C16:0), EC 3.1.1.5
   2-hexadecanoyl-sn-glycerol 3-phosphate + H2O => Glycerol 3-phosphate + 2 H+ + Hexadecanoate (n-C16:0)  (cytosol)
   Genes: (WP_002522042.1 or WP_002514234.1 or HMPREF9619_RS09740 or HMPREF9619_RS05970 or WP_002514573.1) or (HMPREF9619_RS04910 or HMPREF9619_RS09930)

141. Lysophospholipase L2 (2-acylglycerophosphotidate, n-C16:1), EC 3.1.1.5
   2-hexadec-9-enoyl-sn-glycerol 3-phosphate + H2O => Glycerol 3-phosphate + 2 H+ + Hexadecenoate (n-C16:1)  (cytosol)
   Genes: (WP_002514234.1 or HMPREF9619_RS09740 or WP_002522042.1 or WP_002514573.1 or HMPREF9619_RS05970) or (HMPREF9619_RS04910 or HMPREF9619_RS09930)

142. Lysophospholipase L2 (2-acylglycerophosphotidate, n-C18:0), EC 3.1.1.5
   2-octadecanoyl-sn-glycerol 3-phosphate + H2O => Glycerol 3-phosphate + 2 H+ + octadecanoate (n-C18:0)  (cytosol)
   Genes: (WP_002514573.1 or HMPREF9619_RS05970 or HMPREF9619_RS09740 or WP_002514234.1 or WP_002522042.1) or (HMPREF9619_RS04910 or HMPREF9619_RS09930)

143. Lysophospholipase L2 (2-acylglycerophosphotidate, n-C18:1), EC 3.1.1.5
   2-octadec-11-enoyl-sn-glycerol 3-phosphate + H2O => Glycerol 3-phosphate + 2 H+ + octadecenoate (n-C18:1)  (cytosol)
   Genes: (WP_002514573.1 or HMPREF9619_RS05970 or WP_002514234.1 or HMPREF9619_RS09740 or WP_002522042.1) or (HMPREF9619_RS04910 or HMPREF9619_RS09930)

144. Lysophospholipase L2 (2-acylglycerophosphoethanolamine, n-C12:0), EC 3.1.1.5
   2-Acyl-sn-glycero-3-phosphoethanolamine (n-C12:0) + H2O => laurate + sn-Glycero-3-phosphoethanolamine + H+  (cytosol)
   Genes: (WP_002514573.1 or HMPREF9619_RS05970 or WP_002514234.1 or HMPREF9619_RS09740 or WP_002522042.1) or (HMPREF9619_RS09930 or HMPREF9619_RS04910)

145. Lysophospholipase L2 (2-acylglycerophosphoethanolamine, n-C14:0), EC 3.1.1.5
   2-Acyl-sn-glycero-3-phosphoethanolamine (n-C14:0) + H2O => sn-Glycero-3-phosphoethanolamine + H+ + tetradecanoate (n-C14:0)  (cytosol)
   Genes: (WP_002514573.1 or HMPREF9619_RS05970 or HMPREF9619_RS09740 or WP_002514234.1 or WP_002522042.1) or (HMPREF9619_RS09930 or HMPREF9619_RS04910)

146. Lysophospholipase L2 (2-acylglycerophosphoethanolamine, n-C14:1), EC 3.1.1.5
   2-Acyl-sn-glycero-3-phosphoethanolamine (n-C14:1) + H2O => sn-Glycero-3-phosphoethanolamine + H+ + tetradecenoate (n-C14:1)  (cytosol)
   Genes: (WP_002522042.1 or WP_002514234.1 or HMPREF9619_RS09740 or HMPREF9619_RS05970 or WP_002514573.1) or (HMPREF9619_RS09930 or HMPREF9619_RS04910)

147. Lysophospholipase L2 (2-acylglycerophosphoethanolamine, n-C16:0), EC 3.1.1.5
   2-Acyl-sn-glycero-3-phosphoethanolamine (n-C16:0) + H2O => sn-Glycero-3-phosphoethanolamine + H+ + Hexadecanoate (n-C16:0)  (cytosol)
   Genes: (WP_002522042.1 or HMPREF9619_RS09740 or WP_002514234.1 or HMPREF9619_RS05970 or WP_002514573.1) or (HMPREF9619_RS04910 or HMPREF9619_RS09930)

148. Lysophospholipase L2 (2-acylglycerophosphoethanolamine, n-C16:1), EC 3.1.1.5
   2-Acyl-sn-glycero-3-phosphoethanolamine (n-C16:1) + H2O => sn-Glycero-3-phosphoethanolamine + H+ + Hexadecenoate (n-C16:1)  (cytosol)
   Genes: (HMPREF9619_RS05970 or WP_002514573.1 or WP_002522042.1 or HMPREF9619_RS09740 or WP_002514234.1) or (HMPREF9619_RS09930 or HMPREF9619_RS04910)

149. Lysophospholipase L2 (2-acylglycerophosphoethanolamine, n-C18:0), EC 3.1.1.5
   2-Acyl-sn-glycero-3-phosphoethanolamine (n-C18:0) + H2O => sn-Glycero-3-phosphoethanolamine + H+ + octadecanoate (n-C18:0)  (cytosol)
   Genes: (HMPREF9619_RS05970 or WP_002514573.1 or WP_002522042.1 or HMPREF9619_RS09740 or WP_002514234.1) or (HMPREF9619_RS04910 or HMPREF9619_RS09930)

150. Lysophospholipase L2 (2-acylglycerophosphoethanolamine, n-C18:1), EC 3.1.1.5
   2-Acyl-sn-glycero-3-phosphoethanolamine (n-C18:1) + H2O => sn-Glycero-3-phosphoethanolamine + H+ + octadecenoate (n-C18:1)  (cytosol)
   Genes: (WP_002514573.1 or HMPREF9619_RS05970 or HMPREF9619_RS09740 or WP_002514234.1 or WP_002522042.1) or (HMPREF9619_RS09930 or HMPREF9619_RS04910)

151. Lysophospholipase L2 (2-acylglycerophosphoglycerol, n-C12:0), EC 3.1.1.5
   2-Acyl-sn-glycero-3-phosphoglycerol (n-C12:0) + H2O => laurate + Glycerophosphoglycerol + H+  (cytosol)
   Genes: (WP_002514573.1 or HMPREF9619_RS05970 or WP_002514234.1 or HMPREF9619_RS09740 or WP_002522042.1) or (HMPREF9619_RS09930 or HMPREF9619_RS04910)

152. Lysophospholipase L2 (2-acylglycerophosphoglycerol, n-C14:0), EC 3.1.1.5
   2-Acyl-sn-glycero-3-phosphoglycerol (n-C14:0) + H2O => Glycerophosphoglycerol + H+ + tetradecanoate (n-C14:0)  (cytosol)
   Genes: (WP_002522042.1 or HMPREF9619_RS09740 or WP_002514234.1 or HMPREF9619_RS05970 or WP_002514573.1) or (HMPREF9619_RS04910 or HMPREF9619_RS09930)

153. Lysophospholipase L2 (2-acylglycerophosphoglycerol, n-C14:1), EC 3.1.1.5
   2-Acyl-sn-glycero-3-phosphoglycerol (n-C14:1) + H2O => Glycerophosphoglycerol + H+ + tetradecenoate (n-C14:1)  (cytosol)
   Genes: (HMPREF9619_RS09740 or WP_002514234.1 or WP_002522042.1 or WP_002514573.1 or HMPREF9619_RS05970) or (HMPREF9619_RS09930 or HMPREF9619_RS04910)

154. Lysophospholipase L2 (2-acylglycerophosphoglycerol, n-C16:0), EC 3.1.1.5
   2-Acyl-sn-glycero-3-phosphoglycerol (n-C16:0) + H2O => Glycerophosphoglycerol + H+ + Hexadecanoate (n-C16:0)  (cytosol)
   Genes: (WP_002514573.1 or HMPREF9619_RS05970 or WP_002514234.1 or HMPREF9619_RS09740 or WP_002522042.1) or (HMPREF9619_RS04910 or HMPREF9619_RS09930)

155. Lysophospholipase L2 (2-acylglycerophosphoglycerol, n-C16:1), EC 3.1.1.5
   2-Acyl-sn-glycero-3-phosphoglycerol (n-C16:1) + H2O => Glycerophosphoglycerol + H+ + Hexadecenoate (n-C16:1)  (cytosol)
   Genes: (HMPREF9619_RS09740 or WP_002514234.1 or WP_002522042.1 or WP_002514573.1 or HMPREF9619_RS05970) or (HMPREF9619_RS04910 or HMPREF9619_RS09930)

156. Lysophospholipase L2 (2-acylglycerophosphoglycerol, n-C18:0), EC 3.1.1.5
   2-Acyl-sn-glycero-3-phosphoglycerol (n-C18:0) + H2O => Glycerophosphoglycerol + H+ + octadecanoate (n-C18:0)  (cytosol)
   Genes: (WP_002514573.1 or HMPREF9619_RS05970 or HMPREF9619_RS09740 or WP_002514234.1 or WP_002522042.1) or (HMPREF9619_RS04910 or HMPREF9619_RS09930)

157. Lysophospholipase L2 (2-acylglycerophosphoglycerol, n-C18:1), EC 3.1.1.5
   2-Acyl-sn-glycero-3-phosphoglycerol (n-C18:1) + H2O => Glycerophosphoglycerol + H+ + octadecenoate (n-C18:1)  (cytosol)
   Genes: (WP_002522042.1 or HMPREF9619_RS09740 or WP_002514234.1 or HMPREF9619_RS05970 or WP_002514573.1) or (HMPREF9619_RS04910 or HMPREF9619_RS09930)

158. Phosphoethanolamine Cytidyltransferase, EC 2.7.7.14
   CTP + O-phosphonatoethanaminium(1-) + H+ => CDP-ethanolamine(1-) + Diphosphate  (cytosol)
   Genes: HMPREF9619_RS07045

159. Alkyl Acylglycerol Phosphoethanolamine Transferase
   1-alkyl 2-acylglycerol + CDP-ethanolamine(1-) + H+ => 1-alkyl 2-acylglycerol 3-phosphoethanolamine + CMP + H2O  (cytosol)
   Genes: HMPREF9619_RS06695 or WP_002513927.1

160. S-Adenosyl-L-Methionine:Ethanolamine-Phosphate N-Methyltransferase, EC 2.1.1.103
   S-Adenosyl-L-methionine + O-phosphonatoethanaminium(1-) <=> N-methylethanolaminium phosphate(1-) + S-Adenosyl-L-homocysteine + H+  (cytosol)
   Genes: WP_002513170.1

161. CTP:N-methylethanolamine-phosphate cytidylyltransferase
   N-methylethanolaminium phosphate(1-) + CTP + H+ <=> CDP-N-methylethanolamine + Diphosphate  (cytosol)
   Genes: WP_002521161.1 or HMPREF9619_RS02065